target_model_Cluster14_nrps (kaist-sbml/gem): Arginine and proline metabolism
Organism: an organism or community that the file does not name
3 reactions and 2 genes.

- 4-guanidiniumylbutanamide(1+) + H2O ⇌ Ammonium + 4-guanidinobutanoic acid zwitterion in the cytoplasm. 4-Guanidinobutanamide amidohydrolase, encoded by XNR_RS08575.
- 2 H+ + 4-acetamidobutanoate + NADH ⇌ NAD+ + 4-acetamidobutanal + H2O in the cytoplasm. N4-Acetylaminobutanal:NAD+ oxidoreductase, encoded by XNR_RS19840.
- 4-Aminobutanal + NADP+ + H2O ⇌ 2 H+ + NADPH + 4-Aminobutanoate in the cytoplasm. 4-Aminobutyraldehyde:NAD+ oxidoreductase, encoded by XNR_RS19840.